# Degradation of aromatic compounds - Parasteatoda tepidariorum (common house spider)
KEGG pathway ptep01220
Organism: Parasteatoda tepidariorum (common house spider) (Eukaryotes > Animals > other Arthropods > Chelicerates)
The steps and any description are KEGG's general ones. This genome's genes are matched to them by orthology.
Class: Pathway map

[Reactions]
epsilon-Caprolactone => 6-Hydroxyhexanoic acid. epsilon-Caprolactone + H2O <=> 6-Hydroxyhexanoic acid (R03751, EC 3.1.1.17). Catalysed by gluconolactonase: 107447688, 122268978.
1-Hydroxymethylnaphthalene => 1-Naphthaldehyde. 1-Hydroxymethylnaphthalene + NAD+ <=> 1-Naphthaldehyde + NADH + H+ (R06917, EC 1.1.1.1). Catalysed by S-(hydroxymethyl)glutathione dehydrogenase / alcohol dehydrogenase: Fdh (107438658), 107446064, 107446065, 107446066, 107446067, 107449196, 107449201.
(2-Naphthyl)methanol => 2-Naphthaldehyde. (2-Naphthyl)methanol + NAD+ <=> 2-Naphthaldehyde + NADH + H+ (R06927, EC 1.1.1.1). Catalysed by S-(hydroxymethyl)glutathione dehydrogenase / alcohol dehydrogenase: Fdh, 107446064, 107446065, 107446066, 107446067, 107449196, 107449201.
